One subsystem of model_thermofilum_v4 (SophiaSantos/DesignOptimizationMicrobialCommunities), a genome-scale metabolic model of an organism or community that the file does not name: 11 reactions and 8 genes.

1. (R)-Mevalonate + CoA + 2 NAD+ <=> (S)-3-Hydroxy-3-methylglutaryl-CoA + 2 NADH + 2 H+, EC 1.1.1.88
   (R)-Mevalonate + CoA + 2 NAD+ <-> (S)-3-Hydroxy-3-methylglutaryl-CoA + 2 NADH + 2 H+  (cytoplasmic)
   Genes: N186_RS06005

2. 2 Acetyl-CoA <=> CoA + Acetoacetyl-CoA, EC 2.3.1.9, 2.3.1.16
   2 Acetyl-CoA <-> Acetoacetyl-CoA + CoA  (cytoplasmic)
   Genes: N186_RS09355 or N186_RS05180

3. H2O + Acetyl-CoA + Acetoacetyl-CoA => (S)-3-Hydroxy-3-methylglutaryl-CoA + CoA, EC 2.3.3.10
   Acetoacetyl-CoA + H2O + Acetyl-CoA -> (S)-3-Hydroxy-3-methylglutaryl-CoA + CoA  (cytoplasmic)

4. ATP + (R)-Mevalonate <=> ADP + (R)-5-Phosphomevalonate, EC 2.7.1.36
   (R)-Mevalonate + ATP <-> (R)-5-Phosphomevalonate + ADP  (cytoplasmic)
   Genes: N186_RS05615 or N186_RS05330

5. (R)-5-Phosphomevalonate + ATP => Isopentenyl phosphate + ADP + Orthophosphate + CO2, EC 4.1.1.99
   (R)-5-Phosphomevalonate + ATP -> Isopentenyl phosphate + ADP + CO2 + Orthophosphate  (cytoplasmic)

6. ATP + Isopentenyl phosphate <=> ADP + Isopentenyl diphosphate, EC 2.7.4.26
   Isopentenyl phosphate + ATP <-> ADP + Isopentenyl diphosphate  (cytoplasmic)
   Genes: N186_RS04230

7. Geranyl diphosphate + Isopentenyl diphosphate => Diphosphate + trans,trans-Farnesyl diphosphate, EC 2.5.1.10
   Geranyl diphosphate + Isopentenyl diphosphate -> Diphosphate + trans,trans-Farnesyl diphosphate  (cytoplasmic)
   Genes: N186_RS01460

8. trans,trans-Farnesyl diphosphate + Isopentenyl diphosphate => Diphosphate + Geranylgeranyl diphosphate, EC 2.5.1.29
   Isopentenyl diphosphate + trans,trans-Farnesyl diphosphate -> Diphosphate + Geranylgeranyl diphosphate  (cytoplasmic)
   Genes: N186_RS01460

9. trans,trans-Farnesyl diphosphate + 5 Isopentenyl diphosphate => all-trans-Octaprenyl diphosphate + 5 Diphosphate, EC 2.5.1.90
   5 Isopentenyl diphosphate + trans,trans-Farnesyl diphosphate -> 5 Diphosphate + all-trans-Octaprenyl diphosphate  (cytoplasmic)
   Genes: N186_RS01460

10. Isopentenyl diphosphate <=> Dimethylallyl diphosphate, EC 5.3.3.2
   Isopentenyl diphosphate <-> Dimethylallyl diphosphate  (cytoplasmic)
   Genes: N186_RS02195

11. Dimethylallyl diphosphate + Isopentenyl diphosphate => Diphosphate + Geranyl diphosphate, EC 2.5.1.1
   Dimethylallyl diphosphate + Isopentenyl diphosphate -> Geranyl diphosphate + Diphosphate  (cytoplasmic)
   Genes: N186_RS01460

Genes: N186_RS06005, N186_RS01460, N186_RS02195, N186_RS04230, N186_RS09355, N186_RS05180, N186_RS05615, N186_RS05330

Subsystem: Terpenoid backbone biosynthesis